Pathway: Degradation of aromatic compounds - Legionella israelensis
KEGG pathway lib01220
Organism: Legionella israelensis (Prokaryotes > Bacteria > other Gammaproteobacteria > Legionella)
Projected from a reference pathway through KEGG orthologs, so not all of it need apply to this organism.
Class: Pathway map

Reactions:
* 4-Hydroxy-2-oxopentanoate => Pyruvate + Acetaldehyde. Acetaldehyde + Pyruvate <=> 4-Hydroxy-2-oxopentanoate (R00750, EC 4.1.3.39). Catalysed by 4-hydroxy 2-oxovalerate aldolase: E4T55_04560.
* Phenol => 4-Hydroxybenzoate. 4-Hydroxybenzoate <=> Phenol + CO2 (R01238, EC 4.1.1.61). Catalysed by flavin prenyltransferase: E4T55_06010.
